Cardiolipin Biosynthesis CL(i-12:0/i-20:0/a-25:0/a-17:0)[rac] (PW500842)

Organism: Homo sapiens
Category: Metabolic

Reactions among these elements:
1. Dihydroxyacetone phosphate + NADH => Glycerol 3-phosphate + NAD; catalyst: Glycerol-3-phosphate dehydrogenase [NAD(+)], cytoplasmic (GPD1)
2. Isododecanoyl-CoA + Glycerol 3-phosphate => Coenzyme A + LysoPA(i-12:0/0:0); catalyst: Glycerol-3-phosphate acyltransferase (GPAM)
3. LysoPA(i-12:0/0:0) + Isoeicosanoyl-CoA => PA(i-12:0/i-20:0) + Coenzyme A; catalyst: 1-Acyl-sn-glycerol-3-phosphate acyltransferase epsilon (AGPAT5)
4. Cytidine triphosphate + PA(i-12:0/i-20:0) => Pyrophosphate + CDP-DG(i-12:0/i-20:0); catalyst: Phosphatidate cytidylyltransferase 2 (CDS2)
5. CDP-DG(i-12:0/i-20:0) + Glycerol 3-phosphate => PGP(i-12:0/i-20:0) + Cytidine monophosphate; catalyst: CDP-diacylglycerol--glycerol-3-phosphate 3-phosphatidyltransferase, mitochondrial (PGS1)

Proteins:
Glycerol-3-phosphate dehydrogenase [NAD(+)], cytoplasmic (GPD1, P21695); 1-Acyl-sn-glycerol-3-phosphate acyltransferase epsilon (AGPAT5, Q9NUQ2); Phosphatidate cytidylyltransferase 2 (CDS2, O95674); CDP-diacylglycerol--glycerol-3-phosphate 3-phosphatidyltransferase, mitochondrial (PGS1, Q32NB8); Phosphatidylglycerophosphatase and protein-tyrosine phosphatase 1 (PTPMT1, Q8WUK0); Cardiolipin synthase (CRLS1, Q9UJA2); Glycerol-3-phosphate acyltransferase

Genes in the diagram:
GPAM

Metabolites:
CDP-DG(a-25:0/a-17:0); CDP-DG(i-12:0/i-20:0); Coenzyme A; Cytidine monophosphate; Cytidine triphosphate; Dihydroxyacetone phosphate; Glycerol 3-phosphate; Hydrogen Ion; Isododecanoyl-CoA; Isoeicosanoyl-CoA; LysoPA(i-12:0/0:0); NAD; NADH; PA(i-12:0/i-20:0); PG(16:0/16:0); PGP(i-12:0/i-20:0); Phosphate; Pyrophosphate; Water

Description:
Cardiolipin (CL) is an important component of the inner mitochondrial membrane where it constitutes about 20% of the total lipid composition. It is essential for the optimal function of numerous enzymes that are involved in mitochondrial energy metabolism (Wikipedia). Cardiolipin biosynthesis occurs mainly in the mitochondria, but there also exists an alternative synthesis route for CDP-diacylglycerol that takes place in the endoplasmic reticulum. This second route may supplement this pathway. All membrane-localized enzymes are coloured dark green in the image. First, dihydroxyacetone phosphate (or glycerone phosphate) from glycolysis is used by the cytosolic enzyme glycerol-3-phosphate dehydrogenase [NAD(+)] to synthesize sn-glycerol 3-phosphate. Second, the mitochondrial outer membrane enzyme glycerol-3-phosphate acyltransferase esterifies an acyl-group to the sn-1 position of sn-glycerol 3-phosphate to form 1-acyl-sn-glycerol 3-phosphate (lysophosphatidic acid or LPA). Third, the enzyme 1-acyl-sn-glycerol-3-phosphate acyltransferase converts LPA into phosphatidic acid (PA or 1,2-diacyl-sn-glycerol 3-phosphate) by esterifying an acyl-group to the sn-2 position of the glycerol backbone. PA is then transferred to the inner mitochondrial membrane to continue cardiolipin synthesis. Fourth, magnesium-dependent phosphatidate cytidylyltransferase catalyzes the conversion of PA into CDP-diacylglycerol. Fifth, CDP-diacylglycerol--glycerol-3-phosphate 3-phosphatidyltransferase synthesizes phosphatidylglycerophosphate (PGP). Sixth, phosphatidylglycerophosphatase and protein-tyrosine phosphatase dephosphorylates PGP to form phosphatidylglycerol (PG). Last, cardiolipin synthase catalyzes the synthesis of cardiolipin by transferring a phosphatidyl group from a second CDP-diacylglycerol to PG. It requires a divalent metal cation cofactor.

References:
PMID 16678169, PMID 21173190, PMID 22409430, PMID 16460752